# Microbial metabolism in diverse environments - Serratia sarumanii (part 1 of 2)
KEGG pathway ssar01120
Organism: Serratia sarumanii (Prokaryotes > Bacteria > Enterobacteria > Serratia)
The steps and any description are KEGG's general ones. This genome's genes are matched to them by orthology.
Only part of this genome's gene assignments is listed here.
Class: Pathway map

Pentose phosphate pathway (Pentose phosphate cycle) (module M00004, complete in this genome):
1) beta-D-Glucose 6-phosphate <=> D-Glucono-1,5-lactone 6-phosphate. beta-D-Glucose 6-phosphate + NADP+ <=> D-Glucono-1,5-lactone 6-phosphate + NADPH + H+ (R02736, EC 1.1.1.363, 1.1.1.49). Catalysed by glucose-6-phosphate 1-dehydrogenase: zwf (SSARUM_002694). Alternatively: beta-D-Glucose 6-phosphate + NAD+ <=> D-Glucono-1,5-lactone 6-phosphate + NADH + H+ (R10907, EC 1.1.1.363). Catalysed by glucose-6-phosphate 1-dehydrogenase: zwf.
2) D-Glucono-1,5-lactone 6-phosphate <=> 6-Phospho-D-gluconate. D-Glucono-1,5-lactone 6-phosphate + H2O <=> 6-Phospho-D-gluconate (R02035, EC 3.1.1.31). Catalysed by 6-phosphogluconolactonase: pgl (SSARUM_001224), SSARUM_003368, SSARUM_004239.
3) 6-Phospho-D-gluconate <=> D-Ribulose 5-phosphate. 6-Phospho-D-gluconate + NADP+ <=> D-Ribulose 5-phosphate + CO2 + NADPH + H+ (R01528, EC 1.1.1.44). Catalysed by 6-phosphogluconate dehydrogenase: gndA (SSARUM_001545). Alternatively: 6-Phospho-D-gluconate + NAD+ <=> D-Ribulose 5-phosphate + CO2 + NADH + H+ (R10221, EC 1.1.1.343). Catalysed by 6-phosphogluconate dehydrogenase: gndA.
4) D-Ribulose 5-phosphate <=> D-Xylulose 5-phosphate (R01529, EC 5.1.3.1). Catalysed by ribulose-phosphate 3-epimerase: rpe (SSARUM_004462).
5) From the product of step 3: D-Ribulose 5-phosphate <=> D-Ribose 5-phosphate. D-Ribose 5-phosphate <=> D-Ribulose 5-phosphate (R01056, EC 5.3.1.6). Catalysed by ribose 5-phosphate isomerase A: rpiA (SSARUM_003923).
6) D-Ribose 5-phosphate + D-Xylulose 5-phosphate <=> Sedoheptulose 7-phosphate + D-Glyceraldehyde 3-phosphate. Sedoheptulose 7-phosphate + D-Glyceraldehyde 3-phosphate <=> D-Ribose 5-phosphate + D-Xylulose 5-phosphate (R01641, EC 2.2.1.1). Catalysed by transketolase: SSARUM_002574, SSARUM_002575, SSARUM_003294, SSARUM_003295, tkt (SSARUM_003468), tkt (SSARUM_003954).
7) Sedoheptulose 7-phosphate + D-Glyceraldehyde 3-phosphate <=> D-Erythrose 4-phosphate + D-Fructose 6-phosphate (R08575, EC 2.2.1.2). Catalysed by transaldolase: tal (SSARUM_000622), tal (SSARUM_003467).
8) D-Erythrose 4-phosphate + D-Xylulose 5-phosphate <=> D-Fructose 6-phosphate + D-Glyceraldehyde 3-phosphate. D-Fructose 6-phosphate + D-Glyceraldehyde 3-phosphate <=> D-Erythrose 4-phosphate + D-Xylulose 5-phosphate (R01067, EC 2.2.1.1). Catalysed by transketolase: SSARUM_002574, SSARUM_002575, SSARUM_003294, SSARUM_003295, tkt.
9) D-Fructose 6-phosphate <=> alpha-D-Glucose 6-phosphate. alpha-D-Glucose 6-phosphate <=> D-Fructose 6-phosphate (R13199, EC 5.3.1.9). Catalysed by glucose-6-phosphate isomerase: pgi (SSARUM_004340).
10) alpha-D-Glucose 6-phosphate <=> beta-D-Glucose 6-phosphate (R02739, EC 5.1.3.15, 5.3.1.9). Catalysed by glucose-6-phosphate 1-epimerase: SSARUM_002657; glucose-6-phosphate isomerase: pgi.

Phenylacetate degradation, phenylaxetate => acetyl-CoA/succinyl-CoA (module M00878, complete in this genome):
1) Phenylacetic acid <=> Phenylacetyl-CoA. ATP + Phenylacetic acid + CoA <=> AMP + Diphosphate + Phenylacetyl-CoA (R02539, EC 6.2.1.30). Catalysed by phenylacetate-CoA ligase: paaF (SSARUM_002997).
2) Phenylacetyl-CoA <=> 2-(1,2-Epoxy-1,2-dihydrophenyl)acetyl-CoA. Phenylacetyl-CoA + Oxygen + NADPH + H+ <=> 2-(1,2-Epoxy-1,2-dihydrophenyl)acetyl-CoA + H2O + NADP+ (R09838, EC 1.14.13.149). Catalysed by ring-1,2-phenylacetyl-CoA epoxidase subunit PaaA: paaA (SSARUM_002987); ring-1,2-phenylacetyl-CoA epoxidase subunit PaaB: paaB (SSARUM_002988); ring-1,2-phenylacetyl-CoA epoxidase subunit PaaC: paaC (SSARUM_002989); ring-1,2-phenylacetyl-CoA epoxidase subunit PaaD: paaJ (SSARUM_002990); ring-1,2-phenylacetyl-CoA epoxidase subunit PaaE: paaK (SSARUM_002991).
3) 2-(1,2-Epoxy-1,2-dihydrophenyl)acetyl-CoA <=> 2-Oxepin-2(3H)-ylideneacetyl-CoA (R09837, EC 5.3.3.18). Catalysed by 2-(1,2-epoxy-1,2-dihydrophenyl)acetyl-CoA isomerase: paaG (SSARUM_002993).
4) 2-Oxepin-2(3H)-ylideneacetyl-CoA <=> 3-Oxo-5,6-dehydrosuberyl-CoA semialdehyde. 2-Oxepin-2(3H)-ylideneacetyl-CoA + H2O <=> 3-Oxo-5,6-dehydrosuberyl-CoA semialdehyde (R09836, EC 3.3.2.12). Catalysed by oxepin-CoA hydrolase / 3-oxo-5,6-dehydrosuberyl-CoA semialdehyde dehydrogenase: paaZ (SSARUM_002986).
5) 3-Oxo-5,6-dehydrosuberyl-CoA semialdehyde <=> 3-Oxo-5,6-dehydrosuberyl-CoA. 3-Oxo-5,6-dehydrosuberyl-CoA semialdehyde + NADP+ + H2O <=> 3-Oxo-5,6-dehydrosuberyl-CoA + NADPH + H+ (R09820, EC 1.2.1.91). Catalysed by oxepin-CoA hydrolase / 3-oxo-5,6-dehydrosuberyl-CoA semialdehyde dehydrogenase: paaZ.
6) 3-Oxo-5,6-dehydrosuberyl-CoA <=> 5-Carboxy-2-pentenoyl-CoA. 3-Oxo-5,6-dehydrosuberyl-CoA + CoA <=> 5-Carboxy-2-pentenoyl-CoA + Acetyl-CoA (R09839, EC 2.3.1.223). Catalysed by 3-oxo-5,6-didehydrosuberyl-CoA/3-oxoadipyl-CoA thiolase: pcaF (SSARUM_002996); 2-(1,2-epoxy-1,2-dihydrophenyl)acetyl-CoA isomerase: paaG.
7) 5-Carboxy-2-pentenoyl-CoA <=> (3S)-3-Hydroxyadipyl-CoA. 5-Carboxy-2-pentenoyl-CoA + H2O <=> (3S)-3-Hydroxyadipyl-CoA (R06942, EC 4.2.1.17). Catalysed by enoyl-CoA hydratase: SSARUM_002992; 3-hydroxyacyl-CoA dehydrogenase / enoyl-CoA hydratase / 3-hydroxybutyryl-CoA epimerase: fadJ (SSARUM_003352); 3-hydroxyacyl-CoA dehydrogenase / enoyl-CoA hydratase / 3-hydroxybutyryl-CoA epimerase / enoyl-CoA isomerase: fadB (SSARUM_000218).
8) (3S)-3-Hydroxyadipyl-CoA <=> 3-Oxoadipyl-CoA. (3S)-3-Hydroxyadipyl-CoA + NAD+ <=> 3-Oxoadipyl-CoA + NADH + H+ (R06941, EC 1.1.1.157, 1.1.1.35). Catalysed by 3-hydroxybutyryl-CoA dehydrogenase: SSARUM_000511, SSARUM_001753, SSARUM_002994; 3-hydroxyacyl-CoA dehydrogenase / enoyl-CoA hydratase / 3-hydroxybutyryl-CoA epimerase: fadJ; 3-hydroxyacyl-CoA dehydrogenase / enoyl-CoA hydratase / 3-hydroxybutyryl-CoA epimerase / enoyl-CoA isomerase: fadB.
9) 3-Oxoadipyl-CoA <=> Succinyl-CoA. Succinyl-CoA + Acetyl-CoA <=> CoA + 3-Oxoadipyl-CoA (R00829, EC 2.3.1.16, 2.3.1.174). Catalysed by acetyl-CoA acyltransferase: fadA (SSARUM_000217), fadI (SSARUM_003353); 3-oxo-5,6-didehydrosuberyl-CoA/3-oxoadipyl-CoA thiolase: pcaF; 3-oxoadipyl-CoA thiolase: pcaF (SSARUM_003039).

Nicotinate degradation, nicotinate => fumarate (module M00622, complete in this genome):
1) Nicotinate <=> 6-Hydroxynicotinate. Nicotinate + H2O + 2 Ferricytochrome <=> 6-Hydroxynicotinate + 2 Ferrocytochrome + 2 H+ (R09473, EC 1.17.2.1). Catalysed by nicotinate dehydrogenase subunit A: SSARUM_002237, SSARUM_002411; nicotinate dehydrogenase subunit B: SSARUM_002238, SSARUM_002410.
2) 6-Hydroxynicotinate <=> 2,5-Dihydroxypyridine. 6-Hydroxynicotinate + NADH + Oxygen + H+ <=> 2,5-Dihydroxypyridine + NAD+ + CO2 + H2O (R08764, EC 1.14.13.114). Catalysed by 6-hydroxynicotinate 3-monooxygenase: SSARUM_002234.
3) 2,5-Dihydroxypyridine <=> N-Formylmaleamic acid. 2,5-Dihydroxypyridine + Oxygen <=> N-Formylmaleamic acid (R09125, EC 1.13.11.9). Catalysed by 2,5-dihydroxypyridine 5,6-dioxygenase: SSARUM_002235.
4) N-Formylmaleamic acid <=> Maleamate. N-Formylmaleamic acid + H2O <=> Maleamate + Formate (R09126, EC 3.5.1.106). Catalysed by N-formylmaleamate deformylase: SSARUM_002233.
5) Maleamate <=> Maleic acid. Maleic acid + Ammonia <=> Maleamate + H2O (R03540, EC 3.5.1.107). Catalysed by maleamate amidohydrolase: SSARUM_002231.
6) Maleic acid <=> Fumarate (R01087, EC 5.2.1.1). Catalysed by maleate isomerase: SSARUM_002232.

Methylcitrate cycle (module M00982, complete in this genome):
1) Oxaloacetate + Propanoyl-CoA <=> 2-Methylcitrate. 2-Methylcitrate + CoA <=> Propanoyl-CoA + Oxaloacetate + H2O (R00931, EC 2.3.3.5). Catalysed by 2-methylcitrate synthase: prpC (SSARUM_001396).
2) 2-Methylcitrate <=> 2-Methyl-trans-aconitate. Reaction R11263.
3) 2-Methyl-trans-aconitate <=> (Z)-But-2-ene-1,2,3-tricarboxylate. Reaction R11264.
* Alternative to steps 2-3: 2-Methylcitrate <=> (Z)-But-2-ene-1,2,3-tricarboxylate. 2-Methylcitrate <=> (Z)-But-2-ene-1,2,3-tricarboxylate + H2O (R04424, EC 4.2.1.79). Catalysed by 2-methylcitrate dehydratase: SSARUM_001397.
4) (Z)-But-2-ene-1,2,3-tricarboxylate <=> (2S,3R)-3-Hydroxybutane-1,2,3-tricarboxylate. (2S,3R)-3-Hydroxybutane-1,2,3-tricarboxylate <=> (Z)-But-2-ene-1,2,3-tricarboxylate + H2O (R04425, EC 4.2.1.99). Catalysed by aconitate hydratase 2 / 2-methylisocitrate dehydratase: acnB (SSARUM_004005); aconitate hydratase A / 2-methylisocitrate dehydratase: acnA (SSARUM_002579).
5) (2S,3R)-3-Hydroxybutane-1,2,3-tricarboxylate <=> Succinate. (2S,3R)-3-Hydroxybutane-1,2,3-tricarboxylate <=> Pyruvate + Succinate (R00409, EC 4.1.3.30). Catalysed by isocitrate/methylisocitrate lyase: aceA (SSARUM_004360); methylisocitrate lyase: prpB (SSARUM_001395).
6) Succinate <=> Fumarate. Quinone + Succinate <=> Hydroquinone + Fumarate (R02164, EC 1.3.5.1). Catalysed by succinate dehydrogenase flavoprotein subunit: sdhA (SSARUM_001172); succinate dehydrogenase iron-sulfur subunit: SSARUM_001173; succinate dehydrogenase cytochrome b subunit: sdhC (SSARUM_001170); succinate dehydrogenase membrane anchor subunit: sdhD (SSARUM_001171); succinate dehydrogenase flavoprotein subunit: frdA (SSARUM_000309); succinate dehydrogenase iron-sulfur subunit: SSARUM_000308; succinate dehydrogenase subunit C: frdC (SSARUM_000307); succinate dehydrogenase subunit D: frdD (SSARUM_000306).
7) Fumarate <=> (S)-Malate. (S)-Malate <=> Fumarate + H2O (R01082, EC 4.2.1.2). Catalysed by fumarate hydratase, class I: fumA (SSARUM_004017); fumarate hydratase, class II: fumC (SSARUM_002190).
8) (S)-Malate <=> Oxaloacetate. (S)-Malate + NAD+ <=> Oxaloacetate + NADH + H+ (R00342, EC 1.1.1.37). Catalysed by malate dehydrogenase: mdh (SSARUM_000364). Alternatively: (S)-Malate + Quinone <=> Oxaloacetate + Hydroquinone (R00361, EC 1.1.5.4). Catalysed by malate dehydrogenase (quinone): SSARUM_001463.

Ascorbate degradation, ascorbate => D-xylulose-5P (module M00550, complete in this genome):
1) Ascorbate <=> L-Ascorbate 6-phosphate. Protein N(pi)-phospho-L-histidine + Ascorbate <=> Protein histidine + L-Ascorbate 6-phosphate (R07671, EC 2.7.1.194). Catalysed by ascorbate PTS system EIIA or EIIAB component: SSARUM_003298, ulaC (SSARUM_004500); ascorbate PTS system EIIB component: SSARUM_003297, ulaB (SSARUM_004501).
2) L-Ascorbate 6-phosphate <=> 3-Dehydro-L-gulonate 6-phosphate. L-Ascorbate 6-phosphate + H2O <=> 3-Dehydro-L-gulonate 6-phosphate (R07677, EC 3.1.1.-). Catalysed by L-ascorbate 6-phosphate lactonase: ulaG (SSARUM_004503).
3) 3-Dehydro-L-gulonate 6-phosphate <=> L-Xylulose 5-phosphate. 3-Dehydro-L-gulonate 6-phosphate + H+ <=> L-Xylulose 5-phosphate + CO2 (R07125, EC 4.1.1.85). Catalysed by 3-dehydro-L-gulonate-6-phosphate decarboxylase: ulaD (SSARUM_003936), SSARUM_004499.
4) L-Xylulose 5-phosphate <=> L-Ribulose 5-phosphate. L-Ribulose 5-phosphate <=> L-Xylulose 5-phosphate (R03244, EC 5.1.3.22). Catalysed by L-ribulose-5-phosphate 3-epimerase: SSARUM_003160, SSARUM_003937, SSARUM_004498.
5) L-Ribulose 5-phosphate <=> D-Xylulose 5-phosphate (R05850, EC 5.1.3.4). Catalysed by L-ribulose-5-phosphate 4-epimerase: araD (SSARUM_003159), araD (SSARUM_003938), SSARUM_004497.

Entner-Doudoroff pathway, glucose-6P => glyceraldehyde-3P + pyruvate (module M00008, complete in this genome):
1) beta-D-Glucose 6-phosphate <=> D-Glucono-1,5-lactone 6-phosphate. Reaction R02736 (zwf), as in step 1 of module M00004.
2) D-Glucono-1,5-lactone 6-phosphate <=> 6-Phospho-D-gluconate. Reaction R02035 (pgl, SSARUM_003368, SSARUM_004239), as in step 2 of module M00004.
3) 6-Phospho-D-gluconate <=> 2-Dehydro-3-deoxy-6-phospho-D-gluconate. 6-Phospho-D-gluconate <=> 2-Dehydro-3-deoxy-6-phospho-D-gluconate + H2O (R02036, EC 4.2.1.12). Catalysed by phosphogluconate dehydratase: edd (SSARUM_004357).
4) 2-Dehydro-3-deoxy-6-phospho-D-gluconate <=> D-Glyceraldehyde 3-phosphate + Pyruvate (R05605, EC 4.1.2.14). Catalysed by 2-dehydro-3-deoxyphosphogluconate aldolase / (4S)-4-hydroxy-2-oxoglutarate aldolase: SSARUM_002693, SSARUM_004358.

Assimilatory sulfate reduction, sulfate => H2S (module M00176, complete in this genome):
1) Sulfate <=> Adenylyl sulfate. ATP + Sulfate <=> Diphosphate + Adenylyl sulfate (R00529, EC 2.7.7.4). Catalysed by sulfate adenylyltransferase subunit 1: cysN (SSARUM_000741); sulfate adenylyltransferase subunit 2: cysD (SSARUM_000740).
2) Adenylyl sulfate <=> 3'-Phosphoadenylyl sulfate. ATP + Adenylyl sulfate <=> ADP + 3'-Phosphoadenylyl sulfate (R00509, EC 2.7.1.25). Catalysed by adenylylsulfate kinase: cysC (SSARUM_000742).
3) 3'-Phosphoadenylyl sulfate <=> Sulfite. Thioredoxin + 3'-Phosphoadenylyl sulfate <=> Thioredoxin disulfide + Sulfite + Adenosine 3',5'-bisphosphate (R02021, EC 1.8.4.8). Catalysed by phosphoadenosine phosphosulfate reductase: SSARUM_000737.
4) Sulfite <=> Hydrogen sulfide. Hydrogen sulfide + 3 NADP+ + 3 H2O <=> Sulfite + 3 NADPH + 3 H+ (R00858, EC 1.8.1.2). Catalysed by sulfite reductase (NADPH) flavoprotein alpha-component: cysJ (SSARUM_000735), SSARUM_001284; sulfite reductase (NADPH) hemoprotein beta-component: cysI (SSARUM_000736).

Dissimilatory nitrate reduction, nitrate => ammonia (module M00530, complete in this genome):
1) Nitrate <=> Nitrite. Nitrite + Acceptor + H2O <=> Nitrate + Reduced acceptor (R00798, EC 1.7.99.-). Catalysed by nitrate reductase / nitrite oxidoreductase, alpha subunit: SSARUM_002795; nitrate reductase / nitrite oxidoreductase, beta subunit: narH (SSARUM_002794); nitrate reductase gamma subunit: narI (SSARUM_002792). Alternatively: Nitrate + Hydroquinone <=> Nitrite + Quinone + H2O (R09497, EC 1.7.5.1). Catalysed by nitrate reductase / nitrite oxidoreductase, alpha subunit: SSARUM_002795; nitrate reductase / nitrite oxidoreductase, beta subunit: narH; nitrate reductase gamma subunit: narI.
2) Nitrite <=> Ammonia. Ammonia + 3 NAD+ + 2 H2O <=> Nitrite + 3 NADH + 3 H+ (R00787, EC 1.7.1.15). Catalysed by nitrite reductase (NADH) large subunit: nirB (SSARUM_004456); nitrite reductase (NADH) small subunit: nirD (SSARUM_004457).

Phosphate acetyltransferase-acetate kinase pathway, acetyl-CoA => acetate (module M00579, complete in this genome):
1) Acetyl-CoA <=> Acetyl phosphate. Acetyl-CoA + Orthophosphate <=> CoA + Acetyl phosphate (R00230, EC 2.3.1.8). Catalysed by phosphate acetyltransferase: pta (SSARUM_003291).
2) Acetyl phosphate <=> Acetate. ATP + Acetate <=> ADP + Acetyl phosphate (R00315, EC 2.7.2.1). Catalysed by acetate kinase: ackA (SSARUM_003290).

Reductive pentose phosphate cycle (Calvin cycle) (module M00165, partly present):
1) CO2 + D-Ribulose 1,5-bisphosphate <=> 3-Phospho-D-glycerate. Reaction R00024.
2) 3-Phospho-D-glycerate <=> 3-Phospho-D-glyceroyl phosphate. ATP + 3-Phospho-D-glycerate <=> ADP + 3-Phospho-D-glyceroyl phosphate (R01512, EC 2.7.2.3). Catalysed by phosphoglycerate kinase: pgk (SSARUM_003947).
3) 3-Phospho-D-glyceroyl phosphate <=> D-Glyceraldehyde 3-phosphate. D-Glyceraldehyde 3-phosphate + Orthophosphate + NAD+ <=> 3-Phospho-D-glyceroyl phosphate + NADH + H+ (R01061, EC 1.2.1.12). Catalysed by glyceraldehyde 3-phosphate dehydrogenase (phosphorylating): gapA (SSARUM_002656), gap (SSARUM_003052).
4) D-Glyceraldehyde 3-phosphate <=> Glycerone phosphate (R01015, EC 5.3.1.1). Catalysed by triosephosphate isomerase (TIM): tpiA (SSARUM_004665).
5) D-Glyceraldehyde 3-phosphate + Glycerone phosphate <=> D-Fructose 1,6-bisphosphate. D-Fructose 1,6-bisphosphate <=> Glycerone phosphate + D-Glyceraldehyde 3-phosphate (R01068, EC 4.1.2.13). Catalysed by fructose-bisphosphate aldolase, class II: fbaA (SSARUM_003946); fructose-bisphosphate aldolase, class I: fbaB (SSARUM_003546).
6) D-Fructose 1,6-bisphosphate <=> D-Fructose 6-phosphate. D-Fructose 1,6-bisphosphate + H2O <=> D-Fructose 6-phosphate + Orthophosphate (R00762, EC 3.1.3.11). Catalysed by fructose-1,6-bisphosphatase II: glpX (SSARUM_004659); fructose-1,6-bisphosphatase I: fbp (SSARUM_000359).
7) D-Fructose 6-phosphate + D-Glyceraldehyde 3-phosphate <=> D-Erythrose 4-phosphate + D-Xylulose 5-phosphate. Reaction R01067 (SSARUM_002574, SSARUM_002575, SSARUM_003294, SSARUM_003295, tkt), as in step 8 of module M00004.
8) D-Erythrose 4-phosphate + Glycerone phosphate <=> Sedoheptulose 1,7-bisphosphate. Sedoheptulose 1,7-bisphosphate <=> Glycerone phosphate + D-Erythrose 4-phosphate (R01829, EC 4.1.2.13). Catalysed by fructose-bisphosphate aldolase, class II: fbaA; fructose-bisphosphate aldolase, class I: fbaB.
9) From the product of step 7: D-Erythrose 4-phosphate + D-Fructose 6-phosphate <=> Sedoheptulose 7-phosphate + D-Glyceraldehyde 3-phosphate. Reaction R08575 (tal), as in step 7 of module M00004.
10) From the product of step 8: Sedoheptulose 1,7-bisphosphate <=> Sedoheptulose 7-phosphate. Reaction R01845.
11) Sedoheptulose 7-phosphate + D-Glyceraldehyde 3-phosphate <=> D-Ribose 5-phosphate + D-Xylulose 5-phosphate. Reaction R01641 (SSARUM_002574, SSARUM_002575, SSARUM_003294, SSARUM_003295, tkt), as in step 6 of module M00004.
12) D-Ribose 5-phosphate <=> D-Ribulose 5-phosphate. Reaction R01056 (rpiA), as in step 5 of module M00004.
13) From the product of step 11: D-Xylulose 5-phosphate <=> D-Ribulose 5-phosphate. Reaction R01529 (rpe), as in step 4 of module M00004.
14) D-Ribulose 5-phosphate <=> D-Ribulose 1,5-bisphosphate. ATP + D-Ribulose 5-phosphate <=> ADP + D-Ribulose 1,5-bisphosphate (R01523, EC 2.7.1.19). Catalysed by phosphoribulokinase: SSARUM_004439.

Reductive citrate cycle (Arnon-Buchanan cycle) (module M00173, partly present):
1) Acetyl-CoA <=> Pyruvate. 2 Reduced ferredoxin + Acetyl-CoA + CO2 + 2 H+ <=> 2 Oxidized ferredoxin + Pyruvate + CoA (R01196, EC 1.2.7.1). Catalysed by pyruvate-ferredoxin/flavodoxin oxidoreductase: nifJ (SSARUM_002507). Alternatively: Pyruvate + CoA + Oxidized flavodoxin <=> Acetyl-CoA + CO2 + Reduced flavodoxin (R10866, EC 1.2.8.1). Catalysed by pyruvate-ferredoxin/flavodoxin oxidoreductase: nifJ.
2) Pyruvate <=> Phosphoenolpyruvate. ATP + Pyruvate + H2O <=> AMP + Phosphoenolpyruvate + Orthophosphate (R00199, EC 2.7.9.2). Catalysed by pyruvate, water dikinase: ppsA (SSARUM_002097).
3) Phosphoenolpyruvate <=> Oxaloacetate. Orthophosphate + Oxaloacetate <=> H2O + Phosphoenolpyruvate + CO2 (R00345, EC 4.1.1.31). Catalysed by phosphoenolpyruvate carboxylase: ppc (SSARUM_004643).
4) Oxaloacetate <=> (S)-Malate. Reaction R00342 (mdh), as in step 8 of module M00982.
5) (S)-Malate <=> Fumarate. Reaction R01082 (fumA, fumC), as in step 7 of module M00982.
6) Fumarate <=> Succinate. Reaction R02164 (sdhA, SSARUM_001173, sdhC, sdhD, frdA, SSARUM_000308, frdC, frdD), as in step 6 of module M00982.
7) Succinate <=> Succinyl-CoA. ATP + Succinate + CoA <=> ADP + Orthophosphate + Succinyl-CoA (R00405, EC 6.2.1.5). Catalysed by succinyl-CoA synthetase alpha subunit: sucD (SSARUM_001177); succinyl-CoA synthetase beta subunit: sucC (SSARUM_001176).
8) Succinyl-CoA <=> 2-Oxoglutarate. Reaction R01197.
9) 2-Oxoglutarate <=> Isocitrate. Isocitrate + NADP+ <=> 2-Oxoglutarate + CO2 + NADPH + H+ (R00267, EC 1.1.1.42). Catalysed by isocitrate dehydrogenase: icd (SSARUM_001968).
10) Isocitrate <=> cis-Aconitate. Isocitrate <=> cis-Aconitate + H2O (R01900, EC 4.2.1.3). Catalysed by aconitate hydratase 2 / 2-methylisocitrate dehydratase: acnB; aconitate hydratase A / 2-methylisocitrate dehydratase: acnA.
11) cis-Aconitate <=> Citrate. Citrate <=> cis-Aconitate + H2O (R01325, EC 4.2.1.3). Catalysed by aconitate hydratase 2 / 2-methylisocitrate dehydratase: acnB; aconitate hydratase A / 2-methylisocitrate dehydratase: acnA.
12) Citrate <=> (3S)-Citryl-CoA. Reaction R01322.
13) (3S)-Citryl-CoA <=> Oxaloacetate + Acetyl-CoA. Reaction R00354.

Homoprotocatechuate degradation, homoprotocatechuate => 2-oxohept-3-enedioate (module M00533, partly present):
1) 3,4-Dihydroxyphenylacetate <=> 2-Hydroxy-5-carboxymethylmuconate semialdehyde. Reaction R03303.
2) 2-Hydroxy-5-carboxymethylmuconate semialdehyde <=> 5-Carboxymethyl-2-hydroxymuconate. 2-Hydroxy-5-carboxymethylmuconate semialdehyde + NAD+ + H2O <=> 5-Carboxymethyl-2-hydroxymuconate + NADH + H+ (R04418, EC 1.2.1.60). Catalysed by 5-carboxymethyl-2-hydroxymuconic-semialdehyde dehydrogenase: hpaE (SSARUM_000550).
3) 5-Carboxymethyl-2-hydroxymuconate <=> 5-Carboxy-2-oxohept-3-enedioate (R04379, EC 5.3.3.10). Catalysed by 5-carboxymethyl-2-hydroxymuconate isomerase: SSARUM_000552.
4) 5-Carboxy-2-oxohept-3-enedioate <=> 2-Hydroxyhepta-2,4-dienedioate. 5-Carboxy-2-oxohept-3-enedioate <=> 2-Hydroxyhepta-2,4-dienedioate + CO2 (R04380, EC 4.1.1.68). Catalysed by 5-oxopent-3-ene-1,2,5-tricarboxylate decarboxylase / 2-hydroxyhepta-2,4-diene-1,7-dioate isomerase: SSARUM_000547, SSARUM_000548.
5) 2-Hydroxyhepta-2,4-dienedioate <=> 2-Oxohept-3-enedioate. 2-Oxohept-3-enedioate <=> 2-Hydroxyhepta-2,4-dienedioate (R04134, EC 5.3.3.-). Catalysed by 5-oxopent-3-ene-1,2,5-tricarboxylate decarboxylase / 2-hydroxyhepta-2,4-diene-1,7-dioate isomerase: SSARUM_000547, SSARUM_000548.

Galacturonate degradation, bacteria, galacturonate => pyruvate + glyceraldehyde-3P (module M00631, partly present):
1) D-Galacturonate <=> D-Tagaturonate (R01983, EC 5.3.1.12). Catalysed by glucuronate isomerase: uxaC (SSARUM_004184).
2) D-Tagaturonate <=> D-Altronate. Reaction R02555.
3) D-Altronate <=> 2-Dehydro-3-deoxy-D-gluconate. D-Altronate <=> 2-Dehydro-3-deoxy-D-gluconate + H2O (R01540, EC 4.2.1.7). Catalysed by altronate hydrolase: SSARUM_004183.
4) 2-Dehydro-3-deoxy-D-gluconate <=> 2-Dehydro-3-deoxy-6-phospho-D-gluconate. ATP + 2-Dehydro-3-deoxy-D-gluconate <=> ADP + 2-Dehydro-3-deoxy-6-phospho-D-gluconate (R01541, EC 2.7.1.45). Catalysed by 2-dehydro-3-deoxygluconokinase: SSARUM_000021, SSARUM_004603.
5) 2-Dehydro-3-deoxy-6-phospho-D-gluconate <=> Pyruvate + D-Glyceraldehyde 3-phosphate. Reaction R05605 (SSARUM_002693, SSARUM_004358), as in step 4 of module M00008.

Lysine degradation, bacteria, L-lysine => succinate (module M00956, partly present):
1) L-Lysine <=> Cadaverine. L-Lysine <=> Cadaverine + CO2 (R00462, EC 4.1.1.18). Catalysed by lysine decarboxylase: cadA (SSARUM_003751), SSARUM_003755.
2) Cadaverine <=> 5-Aminopentanal. Reaction R12214.
3) 5-Aminopentanal <=> 5-Aminopentanoate. 5-Aminopentanal + NAD+ + H2O <=> 5-Aminopentanoate + NADH + H+ (R12215, EC 1.2.1.19). Catalysed by aminobutyraldehyde dehydrogenase: patD (SSARUM_003625), SSARUM_003630.
4) 5-Aminopentanoate <=> 5-Oxopentanoate. Reaction R02274.
5) 5-Oxopentanoate <=> Glutarate. 5-Oxopentanoate + NAD+ + H2O <=> Glutarate + NADH + H+ (R02401, EC 1.2.1.20). Catalysed by succinate-semialdehyde dehydrogenase / glutarate-semialdehyde dehydrogenase: SSARUM_002445, gabD (SSARUM_003008), SSARUM_004172.
6) Glutarate + 2-Oxoglutarate <=> (S)-2-Hydroxyglutarate + Succinate. Reaction R12216.
7) (S)-2-Hydroxyglutarate <=> 2-Oxoglutarate. (S)-2-Hydroxyglutarate + Quinone <=> 2-Oxoglutarate + Hydroquinone (R12217, EC 1.1.5.13). Catalysed by (S)-2-hydroxyglutarate dehydrogenase: lhgO (SSARUM_001895).

Ectoine biosynthesis, aspartate => ectoine (module M00033, partly present):
1) L-Aspartate <=> 4-Phospho-L-aspartate. ATP + L-Aspartate <=> ADP + 4-Phospho-L-aspartate (R00480, EC 2.7.2.4). Catalysed by aspartate kinase: lysC (SSARUM_004342); bifunctional aspartokinase / homoserine dehydrogenase 1: thrA (SSARUM_000617); bifunctional aspartokinase / homoserine dehydrogenase 2: SSARUM_004645.
2) 4-Phospho-L-aspartate <=> L-Aspartate 4-semialdehyde. L-Aspartate 4-semialdehyde + Orthophosphate + NADP+ <=> 4-Phospho-L-aspartate + NADPH + H+ (R02291, EC 1.2.1.11). Catalysed by aspartate-semialdehyde dehydrogenase: asd (SSARUM_004514).
3) L-Aspartate 4-semialdehyde <=> L-2,4-Diaminobutanoate. L-Glutamate + L-Aspartate 4-semialdehyde <=> 2-Oxoglutarate + L-2,4-Diaminobutanoate (R06977, EC 2.6.1.76). Catalysed by diaminobutyrate-2-oxoglutarate transaminase: SSARUM_002340.
4) L-2,4-Diaminobutanoate <=> N(gamma)-Acetyldiaminobutyrate. Reaction R06978.
5) N(gamma)-Acetyldiaminobutyrate <=> Ectoine. Reaction R06979.

Further reactions:
* Acetyl-CoA <=> Malonyl-CoA. ATP + Acetyl-CoA + HCO3- <=> ADP + Orthophosphate + Malonyl-CoA (R00742, EC 6.4.1.2). Catalysed by acetyl-CoA carboxylase, biotin carboxylase subunit: accC (SSARUM_004283); acetyl-CoA carboxylase carboxyl transferase subunit alpha: accA (SSARUM_003756); acetyl-CoA carboxylase carboxyl transferase subunit beta: accD (SSARUM_003314); acetyl-CoA carboxylase biotin carboxyl carrier protein: accB (SSARUM_004282).
* 3-Hydroxypropionyl-CoA <=> Propenoyl-CoA. 3-Hydroxypropionyl-CoA <=> Propenoyl-CoA + H2O (R03045, EC 4.2.1.17). Catalysed by enoyl-CoA hydratase: SSARUM_002992; 3-hydroxyacyl-CoA dehydrogenase / enoyl-CoA hydratase / 3-hydroxybutyryl-CoA epimerase: fadJ; 3-hydroxyacyl-CoA dehydrogenase / enoyl-CoA hydratase / 3-hydroxybutyryl-CoA epimerase / enoyl-CoA isomerase: fadB.
* Propenoyl-CoA <=> Propanoyl-CoA. Propanoyl-CoA + NADP+ <=> Propenoyl-CoA + NADPH + H+ (R00919, EC 1.3.1.-). Catalysed by acrylyl-CoA reductase (NADPH): SSARUM_004278.
* Crotonoyl-CoA <=> (S)-3-Hydroxybutanoyl-CoA. (S)-3-Hydroxybutanoyl-CoA <=> Crotonoyl-CoA + H2O (R03026, EC 4.2.1.17). Catalysed by enoyl-CoA hydratase: SSARUM_002992; 3-hydroxyacyl-CoA dehydrogenase / enoyl-CoA hydratase / 3-hydroxybutyryl-CoA epimerase: fadJ; 3-hydroxyacyl-CoA dehydrogenase / enoyl-CoA hydratase / 3-hydroxybutyryl-CoA epimerase / enoyl-CoA isomerase: fadB.
* (S)-3-Hydroxybutanoyl-CoA <=> Acetoacetyl-CoA. (S)-3-Hydroxybutanoyl-CoA + NAD+ <=> Acetoacetyl-CoA + NADH + H+ (R01975, EC 1.1.1.35). Catalysed by 3-hydroxyacyl-CoA dehydrogenase / enoyl-CoA hydratase / 3-hydroxybutyryl-CoA epimerase: fadJ; 3-hydroxyacyl-CoA dehydrogenase / enoyl-CoA hydratase / 3-hydroxybutyryl-CoA epimerase / enoyl-CoA isomerase: fadB.
* Acetoacetyl-CoA <=> Acetyl-CoA. 2 Acetyl-CoA <=> CoA + Acetoacetyl-CoA (R00238, EC 2.3.1.16, 2.3.1.9). Catalysed by acetyl-CoA C-acetyltransferase: SSARUM_000510; acetyl-CoA acyltransferase: fadA, fadI.
* Acetaldehyde <=> Acetyl-CoA. Acetaldehyde + CoA + NAD+ <=> Acetyl-CoA + NADH + H+ (R00228, EC 1.2.1.10). Catalysed by acetaldehyde dehydrogenase / alcohol dehydrogenase: adhE (SSARUM_002629).
* Oxaloacetate + Acetyl-CoA <=> Citrate. Citrate + CoA <=> Acetyl-CoA + H2O + Oxaloacetate (R00351, EC 2.3.3.1, 2.3.3.5). Catalysed by citrate synthase: SSARUM_001169; 2-methylcitrate synthase: prpC.
* Isocitrate <=> Oxalosuccinate. Isocitrate + NADP+ <=> Oxalosuccinate + NADPH + H+ (R01899, EC 1.1.1.42). Catalysed by isocitrate dehydrogenase: icd.
* Oxalosuccinate <=> 2-Oxoglutarate. Oxalosuccinate <=> 2-Oxoglutarate + CO2 (R00268, EC 1.1.1.42). Catalysed by isocitrate dehydrogenase: icd.
* 2-Oxoglutarate <=> L-Glutamate. L-Glutamate + NADP+ + H2O <=> 2-Oxoglutarate + Ammonia + NADPH + H+ (R00248, EC 1.4.1.13, 1.4.1.3, 1.4.1.4). Catalysed by glutamate dehydrogenase (NAD(P)+): SSARUM_002388; glutamate dehydrogenase (NADP+): gdhA (SSARUM_004572); glutamate synthase (NADPH) large chain: gltB (SSARUM_004209); glutamate synthase (NADPH) small chain: SSARUM_004210.
* L-Lysine <=> D-Lysine (R00460, EC 5.1.1.10). Catalysed by amino-acid racemase: SSARUM_003397.
* Delta1-Piperideine-2-carboxylate <=> L-Pipecolate. L-Pipecolate + NADP+ <=> Delta1-Piperideine-2-carboxylate + NADPH + H+ (R02203, EC 1.5.1.21). Catalysed by delta1-piperideine-2-carboxylate reductase: SSARUM_001757.
* 2-Oxoadipate <=> (R)-2-Hydroxyglutarate. 2-Oxoadipate + Oxygen <=> (R)-2-Hydroxyglutarate + CO2 (R13011, EC 1.13.11.93). Catalysed by 2-oxoadipate dioxygenase/decarboxylase: SSARUM_001666.
* (R)-2-Hydroxyglutarate <=> 2-Oxoglutarate (R13036, EC 1.1.-.-). Catalysed by (R)-2-hydroxyglutarate dehydrogenase: SSARUM_002100.
* Glycine <=> L-Serine. 5,10-Methylenetetrahydrofolate + Glycine + H2O <=> Tetrahydrofolate + L-Serine (R00945, EC 2.1.2.1). Catalysed by glycine hydroxymethyltransferase: SSARUM_003621.
* Hydroxypyruvate <=> D-Glycerate. D-Glycerate + NAD+ <=> Hydroxypyruvate + NADH + H+ (R01388, EC 1.1.1.81). Catalysed by glyoxylate/hydroxypyruvate/2-ketogluconate reductase: ghrB (SSARUM_000019); glyoxylate/hydroxypyruvate reductase: ghrA (SSARUM_001866).
* D-Glycerate <=> 2-Phospho-D-glycerate. D-Glycerate + ATP <=> 2-Phospho-D-glycerate + ADP (R08572, EC 2.7.1.165). Catalysed by glycerate 2-kinase: SSARUM_001041.
* 2-Phospho-D-glycerate <=> Phosphoenolpyruvate. 2-Phospho-D-glycerate <=> Phosphoenolpyruvate + H2O (R00658, EC 4.2.1.11). Catalysed by enolase 1/2/3: eno (SSARUM_000725), eno (SSARUM_002343).
* trans-Cinnamate <=> cis-3-(3-Carboxyethenyl)-3,5-cyclohexadiene-1,2-diol. trans-Cinnamate + Oxygen + NADH + H+ <=> cis-3-(3-Carboxyethenyl)-3,5-cyclohexadiene-1,2-diol + NAD+ (R06783, EC 1.14.12.19). Catalysed by 3-phenylpropionate/trans-cinnamate dioxygenase ferredoxin reductase component: SSARUM_003963.
* Acetate <=> Acetyl-CoA. ATP + Acetate + CoA <=> AMP + Diphosphate + Acetyl-CoA (R00235, EC 6.2.1.1). Catalysed by acetyl-CoA synthetase: acs (SSARUM_000271).
* 10-Formyltetrahydrofolate <=> 5,10-Methenyltetrahydrofolate. 5,10-Methenyltetrahydrofolate + H2O <=> 10-Formyltetrahydrofolate + H+ (R01655, EC 3.5.4.9). Catalysed by methylenetetrahydrofolate dehydrogenase (NADP+) / methenyltetrahydrofolate cyclohydrolase: folD (SSARUM_001077).
* 5,10-Methenyltetrahydrofolate <=> 5,10-Methylenetetrahydrofolate. 5,10-Methylenetetrahydrofolate + NADP+ <=> 5,10-Methenyltetrahydrofolate + NADPH (R01220, EC 1.5.1.5). Catalysed by methylenetetrahydrofolate dehydrogenase (NADP+) / methenyltetrahydrofolate cyclohydrolase: folD.
* 5,10-Methylenetetrahydrofolate <=> 5-Methyltetrahydrofolate. 5-Methyltetrahydrofolate + NAD+ <=> 5,10-Methylenetetrahydrofolate + NADH + H+ (R07168, EC 1.5.1.54). Catalysed by methylenetetrahydrofolate reductase (NADH): metF (SSARUM_004644).
* (2R)-3-Sulfolactate <=> 3-Sulfopyruvate. (2R)-3-Sulfolactate + NAD+ <=> 3-Sulfopyruvate + NADH + H+ (R07136, EC 1.1.1.37). Catalysed by malate dehydrogenase: mdh.
* 3-Oxopropanoate <=> Acetyl-CoA. 3-Oxopropanoate + CoA + NAD+ <=> Acetyl-CoA + CO2 + NADH + H+ (R00705, EC 1.2.1.18, 1.2.1.27). Catalysed by malonate-semialdehyde dehydrogenase (acetylating) / methylmalonate-semialdehyde dehydrogenase: SSARUM_000528, SSARUM_004531.
* 3-Oxopropanoate <=> Acetyl-CoA. 3-Oxopropanoate + CoA + NADP+ <=> Acetyl-CoA + CO2 + NADPH + H+ (R00706, EC 1.2.1.18). Catalysed by malonate-semialdehyde dehydrogenase (acetylating) / methylmalonate-semialdehyde dehydrogenase: SSARUM_000528, SSARUM_004531.
* D-Fructose 6-phosphate <=> D-Fructose 1,6-bisphosphate. ATP + D-Fructose 6-phosphate <=> ADP + D-Fructose 1,6-bisphosphate (R00756, EC 2.7.1.11). Catalysed by 6-phosphofructokinase 1: pfkA (SSARUM_004667).
* Oxaloacetate <=> Phosphoenolpyruvate. ATP + Oxaloacetate <=> ADP + Phosphoenolpyruvate + CO2 (R00341, EC 4.1.1.49). Catalysed by phosphoenolpyruvate carboxykinase (ATP): pckA (SSARUM_002012), pckA (SSARUM_004478).
* (S)-Malate <=> Pyruvate + CO2. (S)-Malate + NADP+ <=> Pyruvate + CO2 + NADPH + H+ (R00216, EC 1.1.1.40). Catalysed by malate dehydrogenase (oxaloacetate-decarboxylating)(NADP+): maeB (SSARUM_003459).
* Acetaldehyde <=> Acetate. Acetaldehyde + NADP+ + H2O <=> Acetate + NADPH + H+ (R00711, EC 1.2.1.-). Catalysed by aldehyde dehydrogenase: SSARUM_002315.
* Glycolate <=> Glyoxylate. Glycolate + NADP+ <=> Glyoxylate + NADPH + H+ (R00465, EC 1.1.1.79). Catalysed by glyoxylate/hydroxypyruvate/2-ketogluconate reductase: ghrB; glyoxylate/hydroxypyruvate reductase: ghrA.
* (S)-Malate <=> Glyoxylate. (S)-Malate + CoA <=> Acetyl-CoA + H2O + Glyoxylate (R00472, EC 2.3.3.9). Catalysed by malate synthase: aceB (SSARUM_004361).
* Pyruvate <=> Phosphoenolpyruvate. ATP + Pyruvate <=> ADP + Phosphoenolpyruvate (R00200, EC 2.7.1.40). Catalysed by pyruvate kinase: pykF (SSARUM_002111), pyk (SSARUM_002696).
* Phosphonoacetaldehyde <=> Acetaldehyde. Phosphonoacetaldehyde + H2O <=> Acetaldehyde + Orthophosphate (R00747, EC 3.11.1.1). Catalysed by phosphonoacetaldehyde hydrolase: SSARUM_002043.
* Pyruvate <=> Acetyl-CoA. Pyruvate + CoA + NAD+ <=> Acetyl-CoA + CO2 + NADH + H+ (R00209, EC 1.2.1.104). Catalysed by pyruvate dehydrogenase E1 component: aceE (SSARUM_004008); dihydrolipoyl dehydrogenase: lpdA (SSARUM_004006), SSARUM_004636; pyruvate dehydrogenase E2 component (dihydrolipoyllysine-residue acetyltransferase): aceF (SSARUM_004007).
* Pyruvate <=> Acetyl-CoA. Acetyl-CoA + Formate <=> CoA + Pyruvate (R00212, EC 2.3.1.54). Catalysed by formate C-acetyltransferase: pflB (SSARUM_001652).
* Pyruvate + Succinate semialdehyde <=> 2,4-Dihydroxyhept-2-enedioate. Succinate semialdehyde + Pyruvate <=> 2,4-Dihydroxyhept-2-enedioate (R01647, EC 4.1.2.52). Catalysed by 4-hydroxy-2-oxoheptanedioate aldolase: hpaI (SSARUM_000554).
* Succinate semialdehyde <=> Succinate. Succinate semialdehyde + NAD+ + H2O <=> Succinate + NADH + H+ (R00713, EC 1.2.1.16). Catalysed by succinate-semialdehyde dehydrogenase / glutarate-semialdehyde dehydrogenase: SSARUM_002445, gabD, SSARUM_004172.
